Chloroalkane and chloroalkene degradation in Escherichia coli O45:K1 (strain S88 / ExPEC)
Subsystem of Path2Models BMID000000141772, a genome-scale metabolic model of Escherichia coli O45:K1 (strain S88 / ExPEC). It holds 2 reactions and 4 genes.
The model assigns no subsystems; reactions are grouped by the KEGG pathway of their KEGG reaction, so a group may be only a fragment of its pathway. Arrows are two-way because the pipeline did not curate directions.

1. trans-3-Chloro-2-propene-1-ol:NAD+ oxidoreductase (MNXR15972_i), EC 1.1.1.1
   H(+) + NADH(2-) + trans-3-Chloroallyl aldehyde ⇌ 3-chloroprop-2-en-1-ol + NAD(+)  (intracellular)
   Genes: ECS88_0356 or ECS88_1308 or ECS88_1572 or ECS88_4006

2. cis-3-chloro-2-propene-1-ol:NAD+ oxidoreductase (MNXR15973_i), EC 1.1.1.1
   H(+) + NADH(2-) + cis-3-Chloroallyl aldehyde ⇌ cis-3-chloroprop-2-en-1-ol + NAD(+)  (intracellular)
   Genes: ECS88_0356 or ECS88_1308 or ECS88_1572 or ECS88_4006

Genes: ECS88_0356, ECS88_1308, ECS88_1572, ECS88_4006